# Metabolic pathways - Halorhabdus sp. CBA1104 (part 2 of 4)
KEGG pathway hala01100
Organism: Halorhabdus sp. CBA1104 (Prokaryotes > Archaea > Methanobacteriota > Halorhabdus)
The steps and any description are KEGG's general ones. This genome's genes are matched to them by orthology.

Histidine biosynthesis, PRPP => histidine (module M00026, partly present):
8) L-Histidinol phosphate <=> L-Histidinol. L-Histidinol phosphate + H2O <=> L-Histidinol + Orthophosphate (R03013, EC 3.1.3.15). Catalysed by histidinol-phosphatase (PHP family): Hrd1104_03650.
9) L-Histidinol <=> L-Histidinal. L-Histidinol + NAD+ <=> L-Histidinal + NADH + H+ (R03012, EC 1.1.1.23). Catalysed by histidinol dehydrogenase: hisD (Hrd1104_04105).
10) L-Histidinal <=> L-Histidine. L-Histidinal + H2O + NAD+ <=> L-Histidine + NADH + H+ (R01163, EC 1.1.1.23). Catalysed by histidinol dehydrogenase: hisD.

De novo purine biosynthesis, PRPP + glutamine => IMP (module M00048, partly present):
1) 5-Phospho-alpha-D-ribose 1-diphosphate + L-Glutamine <=> 5-Phosphoribosylamine. 5-Phosphoribosylamine + Diphosphate + L-Glutamate <=> L-Glutamine + 5-Phospho-alpha-D-ribose 1-diphosphate + H2O (R01072, EC 2.4.2.14). Catalysed by amidophosphoribosyltransferase: purF (Hrd1104_03560), Hrd1104_03880.
2) 5-Phosphoribosylamine <=> 5'-Phosphoribosylglycinamide. Reaction R04144. No gene is listed for this step.
3) 5'-Phosphoribosylglycinamide <=> 5'-Phosphoribosyl-N-formylglycinamide. 10-Formyltetrahydrofolate + 5'-Phosphoribosylglycinamide <=> Tetrahydrofolate + 5'-Phosphoribosyl-N-formylglycinamide (R04325, EC 2.1.2.2). Catalysed by phosphoribosylglycinamide/phosphoribosylaminoimidazolecarboxamide formyltransferase: purH (Hrd1104_06225).
4) 5'-Phosphoribosyl-N-formylglycinamide <=> 2-(Formamido)-N1-(5'-phosphoribosyl)acetamidine. ATP + 5'-Phosphoribosyl-N-formylglycinamide + L-Glutamine + H2O <=> ADP + Orthophosphate + 2-(Formamido)-N1-(5'-phosphoribosyl)acetamidine + L-Glutamate (R04463, EC 6.3.5.3). Catalysed by phosphoribosylformylglycinamidine synthase subunit PurS: purS (Hrd1104_02760); phosphoribosylformylglycinamidine synthase subunit PurQ / glutaminase: purQ (Hrd1104_02755); phosphoribosylformylglycinamidine synthase subunit PurL: purL (Hrd1104_09225).
5) 2-(Formamido)-N1-(5'-phosphoribosyl)acetamidine <=> Aminoimidazole ribotide. ATP + 2-(Formamido)-N1-(5'-phosphoribosyl)acetamidine <=> ADP + Orthophosphate + Aminoimidazole ribotide (R04208, EC 6.3.3.1). Catalysed by phosphoribosylformylglycinamidine cyclo-ligase: Hrd1104_03975.
6) Aminoimidazole ribotide <=> 5-Carboxyamino-1-(5-phospho-D-ribosyl)imidazole. Reaction R07404. No gene is listed for this step.
7) 5-Carboxyamino-1-(5-phospho-D-ribosyl)imidazole <=> 1-(5-Phospho-D-ribosyl)-5-amino-4-imidazolecarboxylate (R07405, EC 5.4.99.18). Catalysed by 5-(carboxyamino)imidazole ribonucleotide mutase: Hrd1104_09670.
8) 1-(5-Phospho-D-ribosyl)-5-amino-4-imidazolecarboxylate <=> 1-(5'-Phosphoribosyl)-5-amino-4-(N-succinocarboxamide)-imidazole. ATP + 1-(5-Phospho-D-ribosyl)-5-amino-4-imidazolecarboxylate + L-Aspartate <=> ADP + Orthophosphate + 1-(5'-Phosphoribosyl)-5-amino-4-(N-succinocarboxamide)-imidazole (R04591, EC 6.3.2.6). Catalysed by phosphoribosylaminoimidazole-succinocarboxamide synthase: Hrd1104_02830.
9) 1-(5'-Phosphoribosyl)-5-amino-4-(N-succinocarboxamide)-imidazole <=> 1-(5'-Phosphoribosyl)-5-amino-4-imidazolecarboxamide. 1-(5'-Phosphoribosyl)-5-amino-4-(N-succinocarboxamide)-imidazole <=> Fumarate + 1-(5'-Phosphoribosyl)-5-amino-4-imidazolecarboxamide (R04559, EC 4.3.2.2). Catalysed by adenylosuccinate lyase: Hrd1104_06195.
10) 1-(5'-Phosphoribosyl)-5-amino-4-imidazolecarboxamide <=> 1-(5'-Phosphoribosyl)-5-formamido-4-imidazolecarboxamide. 10-Formyltetrahydrofolate + 1-(5'-Phosphoribosyl)-5-amino-4-imidazolecarboxamide <=> Tetrahydrofolate + 1-(5'-Phosphoribosyl)-5-formamido-4-imidazolecarboxamide (R04560, EC 2.1.2.3). Catalysed by phosphoribosylglycinamide/phosphoribosylaminoimidazolecarboxamide formyltransferase: purH.
11) 1-(5'-Phosphoribosyl)-5-formamido-4-imidazolecarboxamide <=> IMP. IMP + H2O <=> 1-(5'-Phosphoribosyl)-5-formamido-4-imidazolecarboxamide (R01127, EC 3.5.4.10). Catalysed by IMP cyclohydrolase: Hrd1104_09810.

Pentose phosphate pathway (Pentose phosphate cycle) (module M00004, partly present):
1) beta-D-Glucose 6-phosphate <=> D-Glucono-1,5-lactone 6-phosphate. Reaction R02736 or R10907. No gene is listed for this step.
2) D-Glucono-1,5-lactone 6-phosphate <=> 6-Phospho-D-gluconate. D-Glucono-1,5-lactone 6-phosphate + H2O <=> 6-Phospho-D-gluconate (R02035, EC 3.1.1.31). Catalysed by 6-phosphogluconolactonase: Hrd1104_10365.
3) 6-Phospho-D-gluconate <=> D-Ribulose 5-phosphate. Reaction R01528 or R10221. No gene is listed for this step.
4) D-Ribulose 5-phosphate <=> D-Xylulose 5-phosphate. Reaction R01529 (rpe), as in step 4 of module M00007.
5) From the product of step 3: D-Ribulose 5-phosphate <=> D-Ribose 5-phosphate. Reaction R01056 (rpiA), as in step 5 of module M00007.
6) D-Ribose 5-phosphate + D-Xylulose 5-phosphate <=> Sedoheptulose 7-phosphate + D-Glyceraldehyde 3-phosphate. Reaction R01641 (Hrd1104_02550, Hrd1104_02555), as in step 3 of module M00007.
7) Sedoheptulose 7-phosphate + D-Glyceraldehyde 3-phosphate <=> D-Erythrose 4-phosphate + D-Fructose 6-phosphate. Reaction R08575 (fsa), as in step 2 of module M00007.
8) D-Erythrose 4-phosphate + D-Xylulose 5-phosphate <=> D-Fructose 6-phosphate + D-Glyceraldehyde 3-phosphate. Reaction R01067 (Hrd1104_02550, Hrd1104_02555), as in step 1 of module M00007.
9) D-Fructose 6-phosphate <=> alpha-D-Glucose 6-phosphate. alpha-D-Glucose 6-phosphate <=> D-Fructose 6-phosphate (R13199, EC 5.3.1.9). Catalysed by glucose-6-phosphate isomerase: Hrd1104_10420.
10) alpha-D-Glucose 6-phosphate <=> beta-D-Glucose 6-phosphate (R02739, EC 5.3.1.9). Catalysed by glucose-6-phosphate isomerase: Hrd1104_10420.

Glycolysis (Embden-Meyerhof pathway), glucose => pyruvate (module M00001, partly present):
1) alpha-D-Glucose <=> alpha-D-Glucose 6-phosphate. ATP + alpha-D-Glucose <=> ADP + alpha-D-Glucose 6-phosphate (R01786, EC 2.7.1.2). Catalysed by glucokinase: Hrd1104_07395.
2) alpha-D-Glucose 6-phosphate <=> D-Fructose 6-phosphate. Reaction R13199 (Hrd1104_10420), as in step 9 of module M00004.
3) D-Fructose 6-phosphate <=> D-Fructose 1,6-bisphosphate. Reaction R00756 or R05805. No gene is listed for this step.
4) D-Fructose 1,6-bisphosphate <=> Glycerone phosphate + D-Glyceraldehyde 3-phosphate. Reaction R01068 (Hrd1104_12230, Hrd1104_06180, Hrd1104_09430), as in step 5 of module M00165.
5) Glycerone phosphate <=> D-Glyceraldehyde 3-phosphate. Reaction R01015 (Hrd1104_02570, tpiA), as in step 4 of module M00165.
6) D-Glyceraldehyde 3-phosphate <=> 3-Phospho-D-glyceroyl phosphate. Reaction R01061 (gap), as in step 3 of module M00165.
7) 3-Phospho-D-glyceroyl phosphate <=> 3-Phospho-D-glycerate. Reaction R01512. No gene is listed for this step.
8) 3-Phospho-D-glycerate <=> 2-Phospho-D-glycerate. 2-Phospho-D-glycerate <=> 3-Phospho-D-glycerate (R01518, EC 5.4.2.12). Catalysed by 2,3-bisphosphoglycerate-independent phosphoglycerate mutase: Hrd1104_03050.
9) 2-Phospho-D-glycerate <=> Phosphoenolpyruvate. 2-Phospho-D-glycerate <=> Phosphoenolpyruvate + H2O (R00658, EC 4.2.1.11). Catalysed by enolase 1/2/3: Hrd1104_07310.
10) Phosphoenolpyruvate <=> Pyruvate. ATP + Pyruvate <=> ADP + Phosphoenolpyruvate (R00200, EC 2.7.1.40). Catalysed by pyruvate kinase: pyk (Hrd1104_07390).

Heme biosynthesis, plants and bacteria, glutamate => heme (module M00121, partly present):
1) L-Glutamate <=> L-Glutamyl-tRNA(Glu). tRNA(Glu) + L-Glutamate + ATP <=> L-Glutamyl-tRNA(Glu) + Diphosphate + AMP (R05578, EC 6.1.1.17). Catalysed by glutamyl-tRNA synthetase: Hrd1104_07375.
2) L-Glutamyl-tRNA(Glu) <=> (S)-4-Amino-5-oxopentanoate. L-Glutamyl-tRNA(Glu) + NADPH + H+ <=> (S)-4-Amino-5-oxopentanoate + tRNA(Glu) + NADP+ (R04109, EC 1.2.1.70). Catalysed by glutamyl-tRNA reductase: Hrd1104_05060.
3) (S)-4-Amino-5-oxopentanoate <=> 5-Aminolevulinate. 5-Aminolevulinate <=> (S)-4-Amino-5-oxopentanoate (R02272, EC 5.4.3.8). Catalysed by glutamate-1-semialdehyde 2,1-aminomutase: Hrd1104_10605.
4) 5-Aminolevulinate <=> Porphobilinogen. 2 5-Aminolevulinate <=> Porphobilinogen + 2 H2O (R00036, EC 4.2.1.24). Catalysed by porphobilinogen synthase: hemB (Hrd1104_10560).
5) Porphobilinogen <=> Hydroxymethylbilane. Reaction R00084. No gene is listed for this step.
6) Hydroxymethylbilane <=> Uroporphyrinogen III. Hydroxymethylbilane <=> Uroporphyrinogen III + H2O (R03165, EC 4.2.1.75). Catalysed by uroporphyrinogen-III synthase: Hrd1104_08485.
7) Uroporphyrinogen III <=> Coproporphyrinogen III. Uroporphyrinogen III <=> Coproporphyrinogen III + 4 CO2 (R03197, EC 4.1.1.37). Catalysed by uroporphyrinogen decarboxylase: hemE (Hrd1104_01170).
8) Coproporphyrinogen III <=> Protoporphyrinogen IX. Reaction R03220 or R06895. No gene is listed for this step.
9) Protoporphyrinogen IX <=> Protoporphyrin. Protoporphyrinogen IX + 3 Oxygen <=> Protoporphyrin + 3 Hydrogen peroxide (R03222, EC 1.3.3.4). Catalysed by protoporphyrinogen/coproporphyrinogen III oxidase: hemG (Hrd1104_12140).
10) Protoporphyrin <=> Heme. Protoporphyrin + Fe2+ <=> Heme + 2 H+ (R00310, EC 4.98.1.1). Catalysed by protoporphyrin/coproporphyrin ferrochelatase: hemH (Hrd1104_01165).

Heme biosynthesis, bacteria, glutamyl-tRNA => coproporphyrin III => heme (module M00926, partly present):
1) L-Glutamyl-tRNA(Glu) <=> (S)-4-Amino-5-oxopentanoate. Reaction R04109 (Hrd1104_05060), as in step 2 of module M00121.
2) (S)-4-Amino-5-oxopentanoate <=> 5-Aminolevulinate. Reaction R02272 (Hrd1104_10605), as in step 3 of module M00121.
3) 5-Aminolevulinate <=> Porphobilinogen. Reaction R00036 (hemB), as in step 4 of module M00121.
4) Porphobilinogen <=> Hydroxymethylbilane. Reaction R00084. No gene is listed for this step.
5) Hydroxymethylbilane <=> Uroporphyrinogen III. Reaction R03165 (Hrd1104_08485), as in step 6 of module M00121.
6) Uroporphyrinogen III <=> Coproporphyrinogen III. Reaction R03197 (hemE), as in step 7 of module M00121.
7) Coproporphyrinogen III <=> Coproporphyrin III. Coproporphyrinogen III + 3 Oxygen <=> Coproporphyrin III + 3 Hydrogen peroxide (R04178, EC 1.3.3.15). Catalysed by protoporphyrinogen/coproporphyrinogen III oxidase: hemG.
8) Coproporphyrin III <=> Fe-coproporphyrin III. Fe-coproporphyrin III + 2 H+ <=> Coproporphyrin III + Fe2+ (R11329, EC 4.99.1.9). Catalysed by protoporphyrin/coproporphyrin ferrochelatase: hemH.
9) Fe-coproporphyrin III <=> Heme. Fe-coproporphyrin III + 2 Hydrogen peroxide <=> Heme + 2 CO2 + 4 H2O (R11522, EC 1.3.98.5). Catalysed by hydrogen peroxide-dependent heme synthase: Hrd1104_02920.

Lysine biosynthesis, succinyl-DAP pathway, aspartate => lysine (module M00016, partly present):
1) L-Aspartate <=> 4-Phospho-L-aspartate. ATP + L-Aspartate <=> ADP + 4-Phospho-L-aspartate (R00480, EC 2.7.2.4). Catalysed by aspartate kinase: Hrd1104_09800.
2) 4-Phospho-L-aspartate <=> L-Aspartate 4-semialdehyde. Reaction R02291. No gene is listed for this step.
3) L-Aspartate 4-semialdehyde <=> (2S,4S)-4-Hydroxy-2,3,4,5-tetrahydrodipicolinate. L-Aspartate 4-semialdehyde + Pyruvate <=> (2S,4S)-4-Hydroxy-2,3,4,5-tetrahydrodipicolinate + H2O (R10147, EC 4.3.3.7). Catalysed by 4-hydroxy-tetrahydrodipicolinate synthase: Hrd1104_07590.
4) (2S,4S)-4-Hydroxy-2,3,4,5-tetrahydrodipicolinate <=> 2,3,4,5-Tetrahydrodipicolinate. 2,3,4,5-Tetrahydrodipicolinate + NAD+ + H2O <=> (2S,4S)-4-Hydroxy-2,3,4,5-tetrahydrodipicolinate + NADH + H+ (R04198, EC 1.17.1.8). Catalysed by 4-hydroxy-tetrahydrodipicolinate reductase: dapB (Hrd1104_07585). Alternatively: 2,3,4,5-Tetrahydrodipicolinate + NADP+ + H2O <=> (2S,4S)-4-Hydroxy-2,3,4,5-tetrahydrodipicolinate + NADPH + H+ (R04199, EC 1.17.1.8). Catalysed by 4-hydroxy-tetrahydrodipicolinate reductase: dapB.
5) 2,3,4,5-Tetrahydrodipicolinate <=> N-Succinyl-2-L-amino-6-oxoheptanedioate. Succinyl-CoA + 2,3,4,5-Tetrahydrodipicolinate + H2O <=> CoA + N-Succinyl-2-L-amino-6-oxoheptanedioate (R04365, EC 2.3.1.117). Catalysed by 2,3,4,5-tetrahydropyridine-2,6-dicarboxylate N-succinyltransferase: Hrd1104_07580.
6) N-Succinyl-2-L-amino-6-oxoheptanedioate <=> N-Succinyl-LL-2,6-diaminoheptanedioate. Reaction R04475. No gene is listed for this step.
7) N-Succinyl-LL-2,6-diaminoheptanedioate <=> LL-2,6-Diaminoheptanedioate. N-Succinyl-LL-2,6-diaminoheptanedioate + H2O <=> Succinate + LL-2,6-Diaminoheptanedioate (R02734, EC 3.5.1.18). Catalysed by succinyl-diaminopimelate desuccinylase: Hrd1104_07570.
8) LL-2,6-Diaminoheptanedioate <=> meso-2,6-Diaminoheptanedioate. Reaction R02735. No gene is listed for this step.
9) meso-2,6-Diaminoheptanedioate <=> L-Lysine. meso-2,6-Diaminoheptanedioate <=> L-Lysine + CO2 (R00451, EC 4.1.1.20). Catalysed by diaminopimelate decarboxylase: lysA (Hrd1104_07575).

De novo pyrimidine biosynthesis, glutamine (+ PRPP) => UMP (module M00051, partly present):
1) L-Glutamine <=> Carbamoyl phosphate. 2 ATP + L-Glutamine + HCO3- + H2O <=> 2 ADP + Orthophosphate + L-Glutamate + Carbamoyl phosphate (R00575, EC 6.3.5.5). Catalysed by carbamoyl-phosphate synthase large subunit: Hrd1104_03325; carbamoyl-phosphate synthase small subunit: Hrd1104_05410.
2) Carbamoyl phosphate <=> N-Carbamoyl-L-aspartate. Carbamoyl phosphate + L-Aspartate <=> Orthophosphate + N-Carbamoyl-L-aspartate (R01397, EC 2.1.3.2). Catalysed by aspartate carbamoyltransferase regulatory subunit: Hrd1104_07135.
3) N-Carbamoyl-L-aspartate <=> (S)-Dihydroorotate. (S)-Dihydroorotate + H2O <=> N-Carbamoyl-L-aspartate (R01993, EC 3.5.2.3). Catalysed by dihydroorotase: Hrd1104_07630.
4) (S)-Dihydroorotate <=> Orotate. (S)-Dihydroorotate + Quinone <=> Orotate + Hydroquinone (R01868, EC 1.3.5.2). Catalysed by dihydroorotate dehydrogenase: Hrd1104_11805.
5) Orotate + 5-Phospho-alpha-D-ribose 1-diphosphate <=> Orotidine 5'-phosphate. Orotidine 5'-phosphate + Diphosphate <=> Orotate + 5-Phospho-alpha-D-ribose 1-diphosphate (R01870, EC 2.4.2.10). Catalysed by orotate phosphoribosyltransferase: Hrd1104_11260.
6) Orotidine 5'-phosphate <=> UMP. Orotidine 5'-phosphate <=> UMP + CO2 (R00965, EC 4.1.1.23). Catalysed by orotidine-5'-phosphate decarboxylase: pyrF (Hrd1104_08525).

Menaquinone biosynthesis, chorismate (+ polyprenyl-PP) => menaquinol (module M00116, partly present):
1) Chorismate <=> Isochorismate (R01717, EC 5.4.4.2). Catalysed by menaquinone-specific isochorismate synthase: Hrd1104_06620.
2) Isochorismate <=> 2-Succinyl-5-enolpyruvyl-6-hydroxy-3-cyclohexene-1-carboxylate. Isochorismate + 2-Oxoglutarate <=> 2-Succinyl-5-enolpyruvyl-6-hydroxy-3-cyclohexene-1-carboxylate + CO2 (R08165, EC 2.2.1.9). Catalysed by 2-succinyl-5-enolpyruvyl-6-hydroxy-3-cyclohexene-1-carboxylate synthase: menD (Hrd1104_06615).
3) 2-Succinyl-5-enolpyruvyl-6-hydroxy-3-cyclohexene-1-carboxylate <=> (1R,6R)-6-Hydroxy-2-succinylcyclohexa-2,4-diene-1-carboxylate. Reaction R08166. No gene is listed for this step.
4) (1R,6R)-6-Hydroxy-2-succinylcyclohexa-2,4-diene-1-carboxylate <=> 2-Succinylbenzoate. 2-Succinylbenzoate + H2O <=> (1R,6R)-6-Hydroxy-2-succinylcyclohexa-2,4-diene-1-carboxylate (R04031, EC 4.2.1.113). Catalysed by o-succinylbenzoate synthase: Hrd1104_05680.
5) 2-Succinylbenzoate <=> 2-Succinylbenzoyl-CoA. ATP + 2-Succinylbenzoate + CoA <=> AMP + Diphosphate + 2-Succinylbenzoyl-CoA (R04030, EC 6.2.1.26). Catalysed by o-succinylbenzoate---CoA ligase: menE (Hrd1104_05685).
6) 2-Succinylbenzoyl-CoA <=> 1,4-Dihydroxy-2-naphthoyl-CoA. 2-Succinylbenzoyl-CoA <=> 1,4-Dihydroxy-2-naphthoyl-CoA + H2O (R07263, EC 4.1.3.36). Catalysed by naphthoate synthase: Hrd1104_05665.
7) 1,4-Dihydroxy-2-naphthoyl-CoA <=> 1,4-Dihydroxy-2-naphthoate. Reaction R07262. No gene is listed for this step.
8) 1,4-Dihydroxy-2-naphthoate + all-trans-Polyprenyl diphosphate <=> Demethylmenaquinol. all-trans-Polyprenyl diphosphate + 1,4-Dihydroxy-2-naphthoate <=> Demethylmenaquinol + Diphosphate + CO2 (R10757, EC 2.5.1.74). Catalysed by 1,4-dihydroxy-2-naphthoate polyprenyltransferase: Hrd1104_05675.
9) Demethylmenaquinol <=> Menaquinol. Reaction R09736. No gene is listed for this step.

Methionine biosynthesis, aspartate => homoserine => methionine (module M00017, partly present):
1) L-Aspartate <=> 4-Phospho-L-aspartate. Reaction R00480 (Hrd1104_09800), as in step 1 of module M00016.
2) 4-Phospho-L-aspartate <=> L-Aspartate 4-semialdehyde. Reaction R02291. No gene is listed for this step.
3) L-Aspartate 4-semialdehyde <=> L-Homoserine. L-Homoserine + NAD+ <=> L-Aspartate 4-semialdehyde + NADH + H+ (R01773, EC 1.1.1.3). Catalysed by homoserine dehydrogenase: Hrd1104_02435. Alternatively: L-Homoserine + NADP+ <=> L-Aspartate 4-semialdehyde + NADPH + H+ (R01775, EC 1.1.1.3). Catalysed by homoserine dehydrogenase: Hrd1104_02435.
4) L-Homoserine <=> O-Succinyl-L-homoserine. Succinyl-CoA + L-Homoserine <=> CoA + O-Succinyl-L-homoserine (R01777, EC 2.3.1.46). Catalysed by homoserine O-acetyltransferase/O-succinyltransferase: Hrd1104_08410.
5) O-Succinyl-L-homoserine <=> L-Cystathionine. Reaction R03260. No gene is listed for this step.
6) From the product of step 3: L-Homoserine <=> O-Phospho-L-homoserine. ATP + L-Homoserine <=> ADP + O-Phospho-L-homoserine (R01771, EC 2.7.1.39). Catalysed by homoserine kinase: Hrd1104_03270.
7) O-Phospho-L-homoserine <=> L-Cystathionine. Reaction R13363. No gene is listed for this step.
8) L-Cystathionine <=> L-Homocysteine. Reaction R01286. No gene is listed for this step.
9) L-Homocysteine <=> L-Methionine. 5-Methyltetrahydropteroyltri-L-glutamate + L-Homocysteine <=> Tetrahydropteroyltri-L-glutamate + L-Methionine (R04405, EC 2.1.1.14). Catalysed by 5-methyltetrahydropteroyltriglutamate--homocysteine methyltransferase: Hrd1104_03450, Hrd1104_03455.

Cobalamin biosynthesis, cobyrinate a,c-diamide => cobalamin (module M00122, partly present):
1) Cob(II)yrinate a,c diamide <=> Adenosyl cobyrinate a,c diamide. 2 ATP + 2 Cob(II)yrinate a,c diamide + [Reduced NADPH---hemoprotein reductase] <=> 2 Triphosphate + 2 Adenosyl cobyrinate a,c diamide + [Oxidized NADPH---hemoprotein reductase] (R12184, EC 2.5.1.17). Catalysed by cob(I)alamin adenosyltransferase: Hrd1104_05555; cob(I)alamin adenosyltransferase: Hrd1104_08185.
2) Adenosyl cobyrinate a,c diamide <=> Adenosyl cobyrinate hexaamide. Adenosyl cobyrinate a,c diamide + 4 L-Glutamine + 4 ATP + 4 H2O <=> Adenosyl cobyrinate hexaamide + 4 L-Glutamate + 4 Orthophosphate + 4 ADP (R05225, EC 6.3.5.10). Catalysed by adenosylcobyric acid synthase: Hrd1104_08180.
3) Adenosyl cobyrinate hexaamide <=> Adenosyl cobinamide. ATP + Adenosyl cobyrinate hexaamide + (R)-1-Aminopropan-2-ol <=> ADP + Orthophosphate + Adenosyl cobinamide (R07302, EC 6.3.1.10). Catalysed by adenosylcobinamide-phosphate synthase: cobD (Hrd1104_08220).
4) Adenosyl cobinamide <=> Adenosyl cobinamide phosphate. Reaction R05221 or R06558. No gene is listed for this step.
- Alternative to steps 3-4: Adenosyl cobyrinate hexaamide <=> Adenosyl cobinamide phosphate. Adenosyl cobyrinate hexaamide + D-1-Aminopropan-2-ol O-phosphate + ATP <=> Adenosyl cobinamide phosphate + ADP + Orthophosphate (R06529, EC 6.3.1.10). Catalysed by adenosylcobinamide-phosphate synthase: cobD.
5) Adenosyl cobinamide phosphate <=> Adenosine-GDP-cobinamide. Adenosyl cobinamide phosphate + GTP <=> Adenosine-GDP-cobinamide + Diphosphate (R05222, EC 2.7.7.62). Catalysed by adenosylcobinamide-phosphate guanylyltransferase: Hrd1104_08210.
6) New starting compound: Dimethylbenzimidazole <=> N1-(5-Phospho-alpha-D-ribosyl)-5,6-dimethylbenzimidazole. Reaction R04148. No gene is listed for this step.
7) N1-(5-Phospho-alpha-D-ribosyl)-5,6-dimethylbenzimidazole <=> alpha-Ribazole. Reaction R04594. No gene is listed for this step.
8) Adenosine-GDP-cobinamide + alpha-Ribazole <=> Cobamide coenzyme. Cobamide coenzyme + GMP <=> Adenosine-GDP-cobinamide + alpha-Ribazole (R05223, EC 2.7.8.26). Catalysed by adenosylcobinamide-GDP ribazoletransferase: cobS (Hrd1104_08215).

Siroheme biosynthesis, glutamyl-tRNA => siroheme (module M00846, partly present):
1) L-Glutamyl-tRNA(Glu) <=> (S)-4-Amino-5-oxopentanoate. Reaction R04109 (Hrd1104_05060), as in step 2 of module M00121.
2) (S)-4-Amino-5-oxopentanoate <=> 5-Aminolevulinate. Reaction R02272 (Hrd1104_10605), as in step 3 of module M00121.
3) 5-Aminolevulinate <=> Porphobilinogen. Reaction R00036 (hemB), as in step 4 of module M00121.
4) Porphobilinogen <=> Hydroxymethylbilane. Reaction R00084. No gene is listed for this step.
5) Hydroxymethylbilane <=> Uroporphyrinogen III. Reaction R03165 (Hrd1104_08485), as in step 6 of module M00121.
6) Uroporphyrinogen III <=> Precorrin 2. 2 S-Adenosyl-L-methionine + Uroporphyrinogen III <=> 2 S-Adenosyl-L-homocysteine + Precorrin 2 (R03194, EC 2.1.1.107). Catalysed by uroporphyrin-III C-methyltransferase: cobA (Hrd1104_08490).
7) Precorrin 2 <=> Sirohydrochlorin. Precorrin 2 + NAD+ <=> Sirohydrochlorin + NADH + H+ (R03947, EC 1.3.1.76). Catalysed by precorrin-2 dehydrogenase: Hrd1104_05055.
8) Sirohydrochlorin <=> Siroheme. Reaction R02864. No gene is listed for this step.

Coenzyme A biosynthesis, archaea, 2-oxoisovalerate => 4-phosphopantoate => CoA (module M00914, partly present):
1) 3-Methyl-2-oxobutanoic acid <=> 2-Dehydropantoate. 5,10-Methylenetetrahydrofolate + 3-Methyl-2-oxobutanoic acid + H2O <=> Tetrahydrofolate + 2-Dehydropantoate (R01226, EC 2.1.2.11). Catalysed by 3-methyl-2-oxobutanoate hydroxymethyltransferase: panB (Hrd1104_10315).
2) 2-Dehydropantoate <=> (R)-Pantoate. (R)-Pantoate + NADP+ <=> 2-Dehydropantoate + NADPH + H+ (R02472, EC 1.1.1.169). Catalysed by 2-dehydropantoate 2-reductase: Hrd1104_08430.
3) (R)-Pantoate <=> (R)-4-Phosphopantoate. ATP + (R)-Pantoate <=> ADP + (R)-4-Phosphopantoate (R09378, EC 2.7.1.169). Catalysed by pantoate kinase: Hrd1104_02060.
4) (R)-4-Phosphopantoate <=> D-4'-Phosphopantothenate. ATP + (R)-4-Phosphopantoate + beta-Alanine <=> AMP + Diphosphate + D-4'-Phosphopantothenate (R09379, EC 6.3.2.36). Catalysed by 4-phosphopantoate---beta-alanine ligase: Hrd1104_02055.
5) D-4'-Phosphopantothenate <=> (R)-4'-Phosphopantothenoyl-L-cysteine. Reaction R04231. No gene is listed for this step.
6) (R)-4'-Phosphopantothenoyl-L-cysteine <=> Pantetheine 4'-phosphate. Reaction R03269. No gene is listed for this step.
7) Pantetheine 4'-phosphate <=> Dephospho-CoA. ATP + Pantetheine 4'-phosphate <=> Diphosphate + Dephospho-CoA (R03035, EC 2.7.7.3). Catalysed by pantetheine-phosphate adenylyltransferase: Hrd1104_05455.
8) Dephospho-CoA <=> CoA. GTP + Dephospho-CoA <=> GDP + CoA (R12608, EC 2.7.1.237). Catalysed by GTP-dependent dephospho-CoA kinase: Hrd1104_02720.

Shikimate pathway, phosphoenolpyruvate + erythrose-4P => chorismate (module M00022, partly present):
1) Phosphoenolpyruvate + D-Erythrose 4-phosphate <=> 2-Dehydro-3-deoxy-D-arabino-heptonate 7-phosphate. Reaction R01826. No gene is listed for this step.
2) 2-Dehydro-3-deoxy-D-arabino-heptonate 7-phosphate <=> 3-Dehydroquinate. Reaction R03083. No gene is listed for this step.
3) 3-Dehydroquinate <=> 3-Dehydroshikimate. 3-Dehydroquinate <=> 3-Dehydroshikimate + H2O (R03084, EC 4.2.1.10). Catalysed by 3-dehydroquinate dehydratase I: Hrd1104_09460.
4) 3-Dehydroshikimate <=> Shikimate. Shikimate + NADP+ <=> 3-Dehydroshikimate + NADPH + H+ (R02413, EC 1.1.1.25). Catalysed by shikimate dehydrogenase: Hrd1104_07835.
5) Shikimate <=> Shikimate 3-phosphate. ATP + Shikimate <=> ADP + Shikimate 3-phosphate (R02412, EC 2.7.1.71). Catalysed by shikimate kinase: Hrd1104_05500.
6) Shikimate 3-phosphate <=> 5-O-(1-Carboxyvinyl)-3-phosphoshikimate. Phosphoenolpyruvate + Shikimate 3-phosphate <=> Orthophosphate + 5-O-(1-Carboxyvinyl)-3-phosphoshikimate (R03460, EC 2.5.1.19). Catalysed by 3-phosphoshikimate 1-carboxyvinyltransferase: aroA (Hrd1104_06400).
7) 5-O-(1-Carboxyvinyl)-3-phosphoshikimate <=> Chorismate. 5-O-(1-Carboxyvinyl)-3-phosphoshikimate <=> Chorismate + Orthophosphate (R01714, EC 4.2.3.5). Catalysed by chorismate synthase: Hrd1104_10360.

Riboflavin biosynthesis, plants and bacteria, GTP => riboflavin/FMN/FAD (module M00125, partly present):
1) GTP <=> 2,5-Diamino-6-(5-phospho-D-ribosylamino)pyrimidin-4(3H)-one. GTP + 4 H2O <=> Formate + 2,5-Diamino-6-(5-phospho-D-ribosylamino)pyrimidin-4(3H)-one + 2 Orthophosphate (R00425, EC 3.5.4.25). Catalysed by 3,4-dihydroxy 2-butanone 4-phosphate synthase / GTP cyclohydrolase II: ribB (Hrd1104_00255).
2) 2,5-Diamino-6-(5-phospho-D-ribosylamino)pyrimidin-4(3H)-one <=> 5-Amino-6-(5'-phosphoribosylamino)uracil. Reaction R03459. No gene is listed for this step.
3) 5-Amino-6-(5'-phosphoribosylamino)uracil <=> 5-Amino-6-(5'-phospho-D-ribitylamino)uracil. Reaction R03458. No gene is listed for this step.
4) 5-Amino-6-(5'-phospho-D-ribitylamino)uracil <=> 5-Amino-6-(1-D-ribitylamino)uracil. Reaction R07280. No gene is listed for this step.
5) New starting compound: D-Ribulose 5-phosphate <=> L-3,4-Dihydroxybutan-2-one 4-phosphate. D-Ribulose 5-phosphate <=> L-3,4-Dihydroxybutan-2-one 4-phosphate + Formate (R07281, EC 4.1.99.12). Catalysed by 3,4-dihydroxy 2-butanone 4-phosphate synthase / GTP cyclohydrolase II: ribB.
6) 5-Amino-6-(1-D-ribitylamino)uracil + L-3,4-Dihydroxybutan-2-one 4-phosphate <=> 6,7-Dimethyl-8-(D-ribityl)lumazine. 5-Amino-6-(1-D-ribitylamino)uracil + L-3,4-Dihydroxybutan-2-one 4-phosphate <=> 6,7-Dimethyl-8-(D-ribityl)lumazine + 2 H2O + Orthophosphate (R04457, EC 2.5.1.78). Catalysed by 6,7-dimethyl-8-ribityllumazine synthase: Hrd1104_00260.
7) 6,7-Dimethyl-8-(D-ribityl)lumazine <=> Riboflavin. 2 6,7-Dimethyl-8-(D-ribityl)lumazine <=> Riboflavin + 5-Amino-6-(1-D-ribitylamino)uracil (R00066, EC 2.5.1.9). Catalysed by riboflavin synthase: Hrd1104_00250.
8) Riboflavin <=> FMN. Reaction R00549. No gene is listed for this step.
9) FMN <=> FAD. ATP + FMN <=> Diphosphate + FAD (R00161, EC 2.7.7.2). Catalysed by FAD synthetase: Hrd1104_09420.

NAD biosynthesis, aspartate => quinolinate => NAD (module M00115, partly present):
1) L-Aspartate <=> Iminoaspartate. L-Aspartate + Oxygen <=> Iminoaspartate + Hydrogen peroxide (R00481, EC 1.4.3.16). Catalysed by L-aspartate oxidase: Hrd1104_03015.
2) Iminoaspartate <=> Quinolinate. Quinolinate + 2 H2O + Orthophosphate <=> Iminoaspartate + Glycerone phosphate (R04292, EC 2.5.1.72). Catalysed by quinolinate synthase: nadA (Hrd1104_03010).
3) Quinolinate <=> Nicotinate D-ribonucleotide. Nicotinate D-ribonucleotide + Diphosphate + CO2 <=> Quinolinate + 5-Phospho-alpha-D-ribose 1-diphosphate (R03348, EC 2.4.2.19). Catalysed by nicotinate-nucleotide pyrophosphorylase (carboxylating): nadC (Hrd1104_03020).
4) Nicotinate D-ribonucleotide <=> Deamino-NAD+. ATP + Nicotinate D-ribonucleotide <=> Diphosphate + Deamino-NAD+ (R03005, EC 2.7.7.1). Catalysed by nicotinamide-nucleotide adenylyltransferase: Hrd1104_09530.
5) Deamino-NAD+ <=> NAD+. ATP + Deamino-NAD+ + Ammonia <=> AMP + Diphosphate + NAD+ (R00189, EC 6.3.1.5). Catalysed by NAD+ synthase: Hrd1104_12800.

Lysine biosynthesis, mediated by LysW, 2-aminoadipate => lysine (module M00031, partly present):
1) L-2-Aminoadipate <=> LysW-gamma-L-alpha-aminoadipate. Reaction R09775. No gene is listed for this step.
2) LysW-gamma-L-alpha-aminoadipate <=> LysW-gamma-L-alpha-aminoadipyl 6-phosphate. LysW-gamma-L-alpha-aminoadipate + ATP <=> LysW-gamma-L-alpha-aminoadipyl 6-phosphate + ADP (R09776, EC 2.7.2.17). Catalysed by [amino group carrier protein]-L-2-aminoadipate/L-glutamate 6-kinase: Hrd1104_12285.
3) LysW-gamma-L-alpha-aminoadipyl 6-phosphate <=> LysW-gamma-L-alpha-aminoadipate 6-semialdehyde. LysW-gamma-L-alpha-aminoadipyl 6-phosphate + NADPH + H+ <=> LysW-gamma-L-alpha-aminoadipate 6-semialdehyde + NADP+ + Orthophosphate (R09777, EC 1.2.1.103). Catalysed by [amino group carrier protein]-6-phospho-L-2-aminoadipate/5-phospho-L-glutamate reductase: Hrd1104_12290.
4) LysW-gamma-L-alpha-aminoadipate 6-semialdehyde <=> LysW-gamma-L-lysine. LysW-gamma-L-alpha-aminoadipate 6-semialdehyde + L-Glutamate <=> LysW-gamma-L-lysine + 2-Oxoglutarate (R09778, EC 2.6.1.118). Catalysed by [amino-group carrier protein]-gamma-(L-lysyl/L-ornithyl)-L-glutamate aminotransferase: Hrd1104_12280.
5) LysW-gamma-L-lysine <=> L-Lysine. LysW-gamma-L-lysine + H2O <=> L-Lysine + alpha-Aminoadipate carrier protein LysW (R09779, EC 3.5.1.130). Catalysed by [amino group carrier protein]-lysine/ornithine hydrolase: Hrd1104_12275.

Guanine ribonucleotide biosynthesis, IMP => GDP,GTP (module M00050, partly present):
1) IMP <=> Xanthosine 5'-phosphate. IMP + NAD+ + H2O <=> Xanthosine 5'-phosphate + NADH + H+ (R01130, EC 1.1.1.205). Catalysed by IMP dehydrogenase: guaB (Hrd1104_05800), Hrd1104_08730.
2) Xanthosine 5'-phosphate <=> GMP. ATP + Xanthosine 5'-phosphate + Ammonia <=> AMP + Diphosphate + GMP (R01230, EC 6.3.5.2). Catalysed by GMP synthase (glutamine-hydrolysing): Hrd1104_00565, Hrd1104_01870, Hrd1104_05145, guaA (Hrd1104_05370). Alternatively: ATP + Xanthosine 5'-phosphate + L-Glutamine + H2O <=> AMP + Diphosphate + GMP + L-Glutamate (R01231, EC 6.3.5.2). Catalysed by GMP synthase (glutamine-hydrolysing): Hrd1104_00565, Hrd1104_01870, Hrd1104_05145, guaA.
3) GMP <=> GDP. Reaction R00332. No gene is listed for this step.
4) GDP <=> GTP. ATP + GDP <=> ADP + GTP (R00330, EC 2.7.4.6). Catalysed by nucleoside-diphosphate kinase: Hrd1104_04285.

Isoleucine biosynthesis, pyruvate => 2-oxobutanoate (module M00535, partly present):
1) Pyruvate <=> (R)-2-Methylmalate. Acetyl-CoA + Pyruvate + H2O <=> (R)-2-Methylmalate + CoA (R07399, EC 2.3.3.21). Catalysed by (R)-citramalate synthase: Hrd1104_01895.
2) (R)-2-Methylmalate <=> 2-Methylmaleate. (R)-2-Methylmalate <=> 2-Methylmaleate + H2O (R03896, EC 4.2.1.35). Catalysed by 3-isopropylmalate/(R)-2-methylmalate dehydratase large subunit: leuC (Hrd1104_06310).
3) 2-Methylmaleate <=> D-erythro-3-Methylmalate. 2-Methylmaleate + H2O <=> D-erythro-3-Methylmalate (R03898, EC 4.2.1.35). Catalysed by 3-isopropylmalate/(R)-2-methylmalate dehydratase large subunit: leuC.
4) D-erythro-3-Methylmalate <=> 2-Oxobutanoate. 2-Oxobutanoate + CO2 + NADH + H+ <=> D-erythro-3-Methylmalate + NAD+ (R00994, EC 1.1.1.85). Catalysed by 3-isopropylmalate dehydrogenase: Hrd1104_06190.

Leucine biosynthesis, 2-oxoisovalerate => 2-oxoisocaproate (module M00432, partly present):
1) 3-Methyl-2-oxobutanoic acid + Acetyl-CoA <=> alpha-Isopropylmalate. alpha-Isopropylmalate + CoA <=> Acetyl-CoA + 3-Methyl-2-oxobutanoic acid + H2O (R01213, EC 2.3.3.13). Catalysed by 2-isopropylmalate synthase: Hrd1104_06330.
2) alpha-Isopropylmalate => (2R,3S)-3-Isopropylmalate. alpha-Isopropylmalate <=> 2-Isopropylmaleate + H2O (R03968, EC 4.2.1.33). Catalysed by 3-isopropylmalate/(R)-2-methylmalate dehydratase large subunit: leuC. Then: (2R,3S)-3-Isopropylmalate <=> 2-Isopropylmaleate + H2O (R04001, EC 4.2.1.33). Catalysed by 3-isopropylmalate/(R)-2-methylmalate dehydratase large subunit: leuC.
3) (2R,3S)-3-Isopropylmalate <=> 4-Methyl-2-oxopentanoate. (2R,3S)-3-Isopropylmalate + NAD+ <=> (2S)-2-Isopropyl-3-oxosuccinate + NADH + H+ (R04426, EC 1.1.1.85). Catalysed by 3-isopropylmalate dehydrogenase: Hrd1104_06190. Then: 4-Methyl-2-oxopentanoate + CO2 <=> (2S)-2-Isopropyl-3-oxosuccinate (R01652). Non-enzymatic.

Phenylalanine biosynthesis, chorismate => phenylpyruvate => phenylalanine (module M00024, partly present):
1) Chorismate <=> Prephenate (R01715, EC 5.4.99.5). Catalysed by chorismate mutase: Hrd1104_05495.
2) Prephenate <=> Phenylpyruvate. Prephenate <=> Phenylpyruvate + H2O + CO2 (R01373, EC 4.2.1.51). Catalysed by prephenate dehydratase: pheA (Hrd1104_12975).
3) Phenylpyruvate <=> L-Phenylalanine. L-Phenylalanine + 2-Oxoglutarate <=> Phenylpyruvate + L-Glutamate (R00694, EC 2.6.1.1, 2.6.1.9). Catalysed by aspartate aminotransferase: Hrd1104_06520, Hrd1104_09425; histidinol-phosphate aminotransferase: Hrd1104_05870.

Tyrosine biosynthesis, chorismate => HPP => tyrosine (module M00025, partly present):
1) Chorismate <=> Prephenate. Reaction R01715 (Hrd1104_05495), as in step 1 of module M00024.
2) Prephenate <=> 3-(4-Hydroxyphenyl)pyruvate. Prephenate + NAD+ <=> 3-(4-Hydroxyphenyl)pyruvate + CO2 + NADH + H+ (R01728, EC 1.3.1.12). Catalysed by prephenate dehydrogenase: Hrd1104_06945.
3) 3-(4-Hydroxyphenyl)pyruvate <=> L-Tyrosine. L-Tyrosine + 2-Oxoglutarate <=> 3-(4-Hydroxyphenyl)pyruvate + L-Glutamate (R00734, EC 2.6.1.1, 2.6.1.9). Catalysed by aspartate aminotransferase: Hrd1104_06520, Hrd1104_09425; histidinol-phosphate aminotransferase: Hrd1104_05870.

Methionine degradation (module M00035, partly present):
1) L-Methionine <=> S-Adenosyl-L-methionine. Orthophosphate + Diphosphate + S-Adenosyl-L-methionine <=> ATP + L-Methionine + H2O (R00177, EC 2.5.1.6). Catalysed by S-adenosylmethionine synthetase: Hrd1104_07175.
2) S-Adenosyl-L-methionine <=> S-Adenosyl-L-homocysteine. S-Adenosyl-L-methionine + DNA cytosine <=> S-Adenosyl-L-homocysteine + 5-Methylcytosine in DNA (R04858, EC 2.1.1.37). Catalysed by DNA (cytosine-5)-methyltransferase 1: Hrd1104_00150.
3) S-Adenosyl-L-homocysteine <=> L-Homocysteine. S-Adenosyl-L-homocysteine + H2O <=> Adenosine + L-Homocysteine (R00192, EC 3.13.2.1). Catalysed by adenosylhomocysteinase: Hrd1104_12870.
4) L-Serine + L-Homocysteine <=> L-Cystathionine. Reaction R01290. No gene is listed for this step.

C1-unit interconversion, prokaryotes (module M00140, partly present):
1) Tetrahydrofolate <=> 5,10-Methylenetetrahydrofolate. 5,10-Methylenetetrahydrofolate + Glycine + H2O <=> Tetrahydrofolate + L-Serine (R00945, EC 2.1.2.1). Catalysed by glycine hydroxymethyltransferase: Hrd1104_04795.
2) 5,10-Methylenetetrahydrofolate <=> 5,10-Methenyltetrahydrofolate. 5,10-Methylenetetrahydrofolate + NADP+ <=> 5,10-Methenyltetrahydrofolate + NADPH (R01220, EC 1.5.1.5). Catalysed by methylenetetrahydrofolate dehydrogenase (NADP+) / methenyltetrahydrofolate cyclohydrolase: Hrd1104_04800.
3) 5,10-Methenyltetrahydrofolate <=> 10-Formyltetrahydrofolate. 5,10-Methenyltetrahydrofolate + H2O <=> 10-Formyltetrahydrofolate + H+ (R01655, EC 3.5.4.9). Catalysed by methylenetetrahydrofolate dehydrogenase (NADP+) / methenyltetrahydrofolate cyclohydrolase: Hrd1104_04800.
4) 10-Formyltetrahydrofolate <=> Tetrahydrofolate. Reaction R00943. No gene is listed for this step.

Glycine cleavage system (module M00621, partly present):
1) Glycine + Lipoylprotein <=> [Protein]-S8-aminomethyldihydrolipoyllysine + CO2. Reaction R03425. No gene is listed for this step.
2) [Protein]-S8-aminomethyldihydrolipoyllysine + Tetrahydrofolate <=> Dihydrolipoylprotein + 5,10-Methylenetetrahydrofolate + Ammonia (R04125, EC 2.1.2.10). Catalysed by glycine cleavage system T protein (aminomethyltransferase): Hrd1104_03760.
3) Dihydrolipoylprotein <=> Lipoylprotein. Dihydrolipoylprotein + NAD+ <=> Lipoylprotein + NADH + H+ (R03815, EC 1.8.1.4). Catalysed by dihydrolipoyl dehydrogenase: lpdA.
